Lysine biosynthesis in Gardnerella vaginalis
Subsystem of 2702.108 (emmamglass/bacterialvaginosis_interactions), a genome-scale metabolic model of Gardnerella vaginalis. It holds 4 reactions and 8 genes.
The model file names no subsystems; reactions are grouped by the subsystem or pathway that their identifiers have in BiGG, VMH, KEGG or MetaCyc, so a group may be only a fragment of its pathway.
Gene identifiers with a prefix, such as smn:SMA_1759, appear to be sequence matches in KEGG and can belong to other species.

1. N-Succinyl-LL-2,6-diaminoheptanedioate amidohydrolase (rxn01973_c), EC 3.5.1.18
   N-Succinyl-L-2,6-diaminopimelate + H2O <=> Succinate + LL-2,6-Diaminopimelate  (cytosol)
   Genes: smn:SMA_1759

2. Acetyl-L,L-diaminopimelate aminotransferase (rxn03086_c), EC 2.6.1.-
   N-acetyl-LL-2,6-diaminopimelate + 2-Oxoglutarate <=> L-2-Acetamido-6-oxopimelate + L-Glutamate  (cytosol)
   Genes: ppy:PPE_03297

3. Udp-N-Acetylmuramoyl-L-Alanyl-D-Glutamate:(L)-Meso-2,6-Diaminoheptanedioate Gamma-Ligase (Adp-Forming) (rxn02011_c), EC 6.3.2.13
   meso-2,6-Diaminopimelate + ATP + UDP-N-acetylmuramoyl-L-alanyl-D-glutamate => UDP-N-acetylmuramoyl-L-alanyl-D-gamma-glutamyl-meso-2-6-diaminopimelate + ADP + Phosphate + H+  (cytosol)
   Genes: blo:BL1356 or mthm:FZP57_05255 or sclf:BB341_21610 or smur:BWP33_05770

4. UDP-N-acetylmuramoyl-L-alanyl-D-glutamyl-meso-2,6-diaminopimeloyl-D-alanyl-D-alanine synthetase (rxn13914_c), EC 6.3.2.10, 6.3.2.15
   Ala-Ala + UDP-N-acetylmuramoyl-L-alanyl-D-gamma-glutamyl-meso-2-6-diaminopimelate + ATP <=> ADP + Phosphate + H+ + UDP-N-acetylmuramoyl-L-alanyl-D-glutamyl-6-carboxy-L-lysyl-D-alanyl- D-alanine  (cytosol)
   Genes: slac:SKTS_14590 or gva:HMPREF0424_1105

Genes: smn:SMA_1759, ppy:PPE_03297, slac:SKTS_14590, gva:HMPREF0424_1105, blo:BL1356, mthm:FZP57_05255, sclf:BB341_21610, smur:BWP33_05770